Gut microbiome atlas model msp_0261: Nitrogen metabolism
Organism: [Bacteroides] sp. CAG:770 (metagenomic species pangenome msp_0261)
4 reactions.
The model file names no subsystems; reactions are grouped by the subsystem or pathway that their identifiers have in BiGG, VMH, KEGG or MetaCyc, so a group may be only a fragment of its pathway.

reaction | equation | compartment | EC | gene rule | PMID
Ammonia:(acceptor) oxidoreductase | NADH + 2 H+ + Hydroxylamine => H2O + NAD + NH3 | cytosol | 1.7.1.10, 1.7.99.1 | - | -
ATP:carbamate phosphotransferase | ADP + Carbamoylphosphate => ATP + H+ + Carbamate | cytosol | 2.7.2.2 | - | -
Ferrocytochrome-c:oxygen oxidoreductase | 2 H+ + Nitrite + Cytochrome c2+ => H2O + Cytochrome c3+ + NO | cytosol | 1.7.2.1 | - | -
ammonia:ferricytochrome-c oxidoreductase | 2 H2O + NH3 + 6 Cytochrome c3+ => 8 H+ + Nitrite + 6 Cytochrome c2+ | cytosol | 1.7.2.2 | - | -